melibiose degradation in an organism or community that the file does not name
Subsystem of LPlantarum (Anna-cell/mimeco), a genome-scale metabolic model of an organism or community that the file does not name. It holds 30 reactions and 1 gene.

reaction | equation | compartment | EC | gene rule | PMID
Galactosylglycerol galactohydrolase | H2O + Galactosylglycerol → Glycerol + Galactose | cytosol | 3.2.1.22 | WP_022638264.1 | -
3-O-alpha-D-Galactosyl-1D-myo-inositol galactohydrolase | H2O + Galactinol → Galactose + L-Inositol | cytosol | 3.2.1.22 | WP_022638264.1 | -
Epimelibiose galactohydrolase | H2O + Epimelibiose → Galactose + D-Mannose | cytosol | 3.2.1.22 | WP_022638264.1 | -
Melibiitol galactohydrolase | H2O + Melibiitol → Sorbitol + Galactose | cytosol | 3.2.1.22 | WP_022638264.1 | -
a-galactosidase (stachyose) | H2O + Stachyose → Galactose + Melitose | cytosol | 3.2.1.22 | WP_022638264.1 | -
Raffinose galactohydrolase | H2O + Melitose → Sucrose + Galactose | cytosol | 3.2.1.22 | WP_022638264.1 | -
Raffinose galactohydrolase | H2O + Melitose → Sucrose + beta D-Galactose | cytosol | 3.2.1.22 | WP_022638264.1 | -
Raffinose galactohydrolase | H2O + Melitose → Sucrose + alpha-D-Galactose | cytosol | 3.2.1.22 | WP_022638264.1 | -
alpha-galactosidase, putative / melibiase, putative / alpha-D-galactoside galactohydrolase, putative | H2O + Digalactosylceramide ⇌ Galactose + Cerebroside | cytosol | 3.2.1.22 | WP_022638264.1 | -
alpha-galactosidase, putative / melibiase, putative / alpha-D-galactoside galactohydrolase, putative | H2O + DGDG ⇌ Galactose + MGDG | cytosol | 3.2.1.22 | WP_022638264.1 | -
rxn03838 | H2O + Manninotriose → Galactose + Melibiose | cytosol | 3.2.1.22 | WP_022638264.1 | -
melibiose galactohydrolase | H2O + Melibiose → D-Glucose + Galactose | cytosol | 3.2.1.22 | WP_022638264.1 | -
alpha-D-galactosidase | H2O + Melibiose → beta-D-Glucose + alpha-D-Galactose | cytosol | 3.2.1.22 | WP_022638264.1 | -
melibiose galactohydrolase | H2O + Melibiose → ALPHA-D-GLUCOSE + alpha-D-Galactose | cytosol | 3.2.1.22 | WP_022638264.1 | -
Digalactosylceramide galactohydrolase | H2O + Digalactosylceramide → Galactose + Cerebroside | cytosol | 3.2.1.22 | WP_022638264.1 | -
Digalactosyl-diacylglycerol galactohydrolase | H2O + DGDG → Galactose + MGDG | cytosol | 3.2.1.22 | WP_022638264.1 | -
Galactosylglycerol galactohydrolase | H2O + Galactosylglycerol → Glycerol + beta D-Galactose | cytosol | 3.2.1.22 | WP_022638264.1 | -
Galactosylglycerol galactohydrolase | H2O + Galactosylglycerol → Glycerol + alpha-D-Galactose | cytosol | 3.2.1.22 | WP_022638264.1 | -
1-alpha-D-Galactosyl-myo-inositol galactohydrolase | H2O + Galactinol → L-Inositol + beta D-Galactose | cytosol | 3.2.1.22 | WP_022638264.1 | -
1-alpha-D-Galactosyl-myo-inositol galactohydrolase | H2O + Galactinol → L-Inositol + alpha-D-Galactose | cytosol | 3.2.1.22 | WP_022638264.1 | -
Epimelibiose galactohydrolase | H2O + Epimelibiose → alpha-D-Galactose + ALPHA-D-MANNOSE | cytosol | 3.2.1.22 | WP_022638264.1 | -
Melibiitol galactohydrolase | H2O + Melibiitol → Sorbitol + beta D-Galactose | cytosol | 3.2.1.22 | WP_022638264.1 | -
Melibiitol galactohydrolase | H2O + Melibiitol → Sorbitol + alpha-D-Galactose | cytosol | 3.2.1.22 | WP_022638264.1 | -
R03634 | H2O + Stachyose → Melitose + beta D-Galactose | cytosol | 3.2.1.22 | WP_022638264.1 | -
R03634 | H2O + Stachyose → Melitose + alpha-D-Galactose | cytosol | 3.2.1.22 | WP_022638264.1 | -
Digalactosylceramide galactohydrolase | H2O + Digalactosylceramide → beta D-Galactose + Cerebroside | cytosol | 3.2.1.22 | WP_022638264.1 | -
Digalactosylceramide galactohydrolase | H2O + Digalactosylceramide → Cerebroside + alpha-D-Galactose | cytosol | 3.2.1.22 | WP_022638264.1 | -
Digalactosyl-diacylglycerol galactohydrolase | H2O + 2,3-Di-O-acyl-1-O-(6-O-alpha-D-galactosyl-beta-D-galactosyl)-D- glycerol → beta D-Galactose + MGDG | cytosol | 3.2.1.22 | WP_022638264.1 | -
Digalactosyl-diacylglycerol galactohydrolase | H2O + 2,3-Di-O-acyl-1-O-(6-O-alpha-D-galactosyl-beta-D-galactosyl)-D- glycerol → MGDG + alpha-D-Galactose | cytosol | 3.2.1.22 | WP_022638264.1 | -
R05549 | H2O + Manninotriose → Melibiose + alpha-D-Galactose | cytosol | 3.2.1.22 | WP_022638264.1 | -